One subsystem of Leuconostoc_mesenteroides_subsp_cremoris_ATCC_19254 (opencobra/cobratoolbox), a genome-scale metabolic model of Leuconostoc mesenteroides: 9 reactions and 14 genes.

- L-alanine ⇌ D-alanine in the cytosol. alanine racemase (EC 5.1.1.1), encoded by 586220.3.peg.1274 or 586220.3.peg.1399 and (586220.3.peg.793 or 586220.3.peg.794 or 586220.3.peg.795).
- ATP + 2 D-alanine → H+ + phosphate + ADP + D-Alanyl-D-alanine in the cytosol. D-alanine--D-alanine ligase (EC 6.3.2.4), encoded by 586220.3.peg.1472.
- N(omega)-(L-Arginino)succinate ⇌ Fumarate + L-argininium(1+) in the cytosol. argininosuccinate lyase (EC 4.3.2.1), encoded by 586220.3.peg.234 or 586220.3.peg.278.
- ATP + L-aspartate(1-) + L-citrulline ⇌ H+ + AMP + Diphosphate + N(omega)-(L-Arginino)succinate in the cytosol. argininosuccinate synthase, reversible, encoded by 586220.3.peg.279.
- H2O + ATP + L-glutamine + L-aspartate(1-) → H+ + AMP + Diphosphate + L-glutamate(1-) + L-asparagine in the cytosol. asparagine synthase (glutamine-hydrolysing) (EC 6.3.5.4), no gene assigned.
- H2O + L-asparagine → Ammonium + L-aspartate(1-) in the cytosol. L-Asparagine amidohydrolase Alanine and aspartate metabolism / Cyanoamino acid metabolism / Nitrogen metabolism EC:3.5.1.1 EC:3.5.1.38, encoded by 586220.3.peg.915.
- ATP + Ammonium + L-aspartate(1-) → H+ + AMP + Diphosphate + L-asparagine in the cytosol. asparagine synthetase (EC 6.3.1.1, 6.3.5.4), no gene assigned.
- L-aspartate(1-) → Ammonium + Fumarate in the cytosol. L-aspartase (EC 4.3.1.1), encoded by 586220.3.peg.1632 or 586220.3.peg.913.
- 2-Oxoglutarate + L-aspartate(1-) ⇌ L-glutamate(1-) + Oxaloacetate in the cytosol. aspartate transaminase (EC 2.6.1.1), encoded by 586220.3.peg.221 or 586220.3.peg.226.

Genes: 586220.3.peg.1472, 586220.3.peg.1274, 586220.3.peg.1399, 586220.3.peg.793, 586220.3.peg.794, 586220.3.peg.795, 586220.3.peg.234, 586220.3.peg.278, 586220.3.peg.279, 586220.3.peg.1632, 586220.3.peg.913, 586220.3.peg.221, 586220.3.peg.226, 586220.3.peg.915

Subsystem: Alanine and aspartate metabolism